Steroid biosynthesis - Variovorax paradoxus EPS
KEGG pathway vpe00100
Organism: Variovorax paradoxus EPS (Prokaryotes > Bacteria > Betaproteobacteria > Variovorax)
Projected from a reference pathway through KEGG orthologs, so not all of it need apply to this organism.
Class: Metabolism > Lipid metabolism

[Reactions]
Delta7-Avenasterol => 5-Dehydroavenasterol. Delta7-Avenasterol + 2 Ferrocytochrome b5 + Oxygen + 2 H+ <=> 5-Dehydroavenasterol + 2 Ferricytochrome b5 + 2 H2O (R07486, EC 1.14.19.20). Catalysed by Delta7-sterol 5-desaturase: Varpa_2527.
Episterol => 5-Dehydroepisterol. Episterol + 2 Ferrocytochrome b5 + Oxygen + 2 H+ <=> 5-Dehydroepisterol + 2 Ferricytochrome b5 + 2 H2O (R07491, EC 1.14.19.20). Catalysed by Delta7-sterol 5-desaturase: Varpa_2527.
Lathosterol => 7-Dehydrocholesterol. Lathosterol + 2 Ferrocytochrome b5 + Oxygen + 2 H+ <=> 7-Dehydrocholesterol + 2 Ferricytochrome b5 + 2 H2O (R07215, EC 1.14.19.20). Catalysed by Delta7-sterol 5-desaturase: Varpa_2527.
Episterol => 5,7,24(28)-Ergostatrienol. Episterol + 2 Ferrocytochrome b5 + Oxygen + 2 H+ <=> 5,7,24(28)-Ergostatrienol + 2 Ferricytochrome b5 + 2 H2O (R07505). Catalysed by Delta7-sterol 5-desaturase: Varpa_2527.
